Cardiolipin Biosynthesis CL(15:0/18:0/19:0/i-22:0) (SMP0662317)

Organism: Rattus norvegicus
Category: Metabolite Pathway / Metabolic
Propagated by homology from SMP0221801

Summary:
Cardiolipin (CL) is an important component of the inner mitochondrial membrane where it constitutes about 20% of the total lipid composition. It is essential for the optimal function of numerous enzymes that are involved in mitochondrial energy metabolism (Wikipedia). Cardiolipin biosynthesis occurs mainly in the mitochondria, but there also exists an alternative synthesis route for CDP-diacylglycerol that takes place in the endoplasmic reticulum. This second route may supplement this pathway. All membrane-localized enzymes are coloured dark green in the image. First, dihydroxyacetone phosphate (or glycerone phosphate) from glycolysis is used by the cytosolic enzyme glycerol-3-phosphate dehydrogenase [NAD(+)] to synthesize sn-glycerol 3-phosphate. Second, the mitochondrial outer membrane enzyme glycerol-3-phosphate acyltransferase esterifies an acyl-group to the sn-1 position of sn-glycerol 3-phosphate to form 1-acyl-sn-glycerol 3-phosphate (lysophosphatidic acid or LPA). Third, the enzyme 1-acyl-sn-glycerol-3-phosphate acyltransferase converts LPA into phosphatidic acid (PA or 1,2-diacyl-sn-glycerol 3-phosphate) by esterifying an acyl-group to the sn-2 position of the glycerol backbone. PA is then transferred to the inner mitochondrial membrane to continue cardiolipin synthesis. Fourth, magnesium-dependent phosphatidate cytidylyltransferase catalyzes the conversion of PA into CDP-diacylglycerol. Fifth, CDP-diacylglycerol--glycerol-3-phosphate 3-phosphatidyltransferase synthesizes phosphatidylglycerophosphate (PGP). Sixth, phosphatidylglycerophosphatase and protein-tyrosine phosphatase dephosphorylates PGP to form phosphatidylglycerol (PG). Last, cardiolipin synthase catalyzes the synthesis of cardiolipin by transferring a phosphatidyl group from a second CDP-diacylglycerol to PG. It requires a divalent metal cation cofactor.

References:
PMID 15057822, PMID 22673903, PMID 15489334, PMID 15632090